bsubtilis (hollowjellyfish0405/GEM-Analysis-gapseq-AlphaGEM-Zebrafish): xyloglucan degradation II (exoglucanase)
Organism: an organism or community that the file does not name
16 reactions and 1 gene.

- H2O + Lactose-6-phosphate -> Phosphate + LACT in the cytosol. glycosyl hydrolase family 35 protein (EC 3.2.1.23), encoded by sp_O07012_O07012.
- H2O + LACT -> D-Glucose + Galactose in the cytosol. Lactose galactohydrolase (EC 3.2.1.23), encoded by sp_O07012_O07012.
- H2O + LACT -> Galactose + ALPHA-D-GLUCOSE in the cytosol. Lactose galactohydrolase (EC 3.2.1.23), encoded by sp_O07012_O07012.
- H2O + LACT -> beta D-Galactose + ALPHA-D-GLUCOSE in the cytosol. Lactose galactohydrolase (EC 3.2.1.23), encoded by sp_O07012_O07012.
- H2O + LACT -> beta-D-Glucose + beta D-Galactose in the cytosol. Lactase (EC 3.2.1.23), encoded by sp_O07012_O07012.
- H2O + LacCer -> beta D-Galactose + Glucocerebroside in the cytosol. beta-D-Galactosyl-1,4-beta-D-glucosylceramide galactohydrolase (EC 3.2.1.23), encoded by sp_O07012_O07012.
- H2O + 3-Ketolactose -> beta-D-Glucose + 3-Keto-beta-D-galactose in the cytosol. 3-Ketolactose galactohydrolase (EC 3.2.1.23), encoded by sp_O07012_O07012.
- H2O + GA1 -> Galactose + GA2 in the cytosol. Gal-beta1->3GalNAc-beta1->4Gal-beta1->4Glc-beta1->1'Cer galactohydrolase (EC 3.2.1.23), encoded by sp_O07012_O07012.
- H2O + GM1 <-> Galactose + GM2 in the cytosol. glycosyl hydrolase family 35 protein (EC 3.2.1.23), encoded by sp_O07012_O07012.
- H2O + LacCer -> Galactose + Glucocerebroside in the cytosol. beta-D-Galactosyl-1,4-beta-D-glucosylceramide galactohydrolase (EC 3.2.1.23), encoded by sp_O07012_O07012.
- H2O + GM1 -> Galactose + GM2 in the cytosol. D-Galactosyl-N-acetyl-D-galactosaminyl-(N-acetylneuraminyl)-D- galactosyl-D-glucosylceramide galactohydrolase (EC 3.2.1.23), encoded by sp_O07012_O07012.
- H2O + LacCer -> Glucocerebroside + alpha-D-Galactose in the cytosol. R06099 (EC 3.2.1.23), encoded by sp_O07012_O07012.
- H2O + GM1 -> beta D-Galactose + GM2 in the cytosol. D-Galactosyl-N-acetyl-D-galactosaminyl-(N-acetylneuraminyl)-D- galactosyl-D-glucosylceramide galactohydrolase (EC 3.2.1.23), encoded by sp_O07012_O07012.
- H2O + GM1 -> GM2 + alpha-D-Galactose in the cytosol. D-Galactosyl-N-acetyl-D-galactosaminyl-(N-acetylneuraminyl)-D- galactosyl-D-glucosylceramide galactohydrolase (EC 3.2.1.23), encoded by sp_O07012_O07012.
- H2O + GA1 -> beta D-Galactose + GA2 in the cytosol. Gal-beta1->3GalNAc-beta1->4Gal-beta1->4Glc-beta1->1'Cer galactohydrolase (EC 3.2.1.23), encoded by sp_O07012_O07012.
- H2O + GA1 -> GA2 + alpha-D-Galactose in the cytosol. Gal-beta1->3GalNAc-beta1->4Gal-beta1->4Glc-beta1->1'Cer galactohydrolase (EC 3.2.1.23), encoded by sp_O07012_O07012.